cardiolipin biosynthesis III in an organism or community that the file does not name
Subsystem of GCA_000018045.1 (dienerlab/2026_strain_course), a genome-scale metabolic model of an organism or community that the file does not name. It holds 33 reactions and 4 genes.

1. CDPdiacylglycerol:sn-glycerol-3-phosphate 3-phosphatidyltransferase (rxn06045_c0), EC 2.7.8.5
   Glycerol-3-phosphate + CDP-diacylglycerol <=> CMP + Phosphatidylglycerophosphate  (cytosol)
   Genes: CP000822_1_873

2. Phosphatidylglycerophosphate phosphohydrolase (rxn06080_c0), EC 3.1.3.27
   H2O + Phosphatidylglycerophosphate => Phosphate + H+ + Phosphatidylglycerol  (cytosol)
   Genes: CP000822_1_1135 or CP000822_1_187 or CP000822_1_2280

3. Phosphatidylglycerol phosphate phosphatase (Ecoli) (rxn10107_c0), EC 3.1.3.27
   H2O + Phosphatidylglycerophosphate => Phosphate + H+ + Phospatidylglycerol (Ecoli)  (cytosol)
   Genes: CP000822_1_1135 or CP000822_1_187 or CP000822_1_2280

4. Phosphatidylglycerol synthase (n-C12:0) (rxn09108_c0), EC 2.7.8.5
   Glycerol-3-phosphate + CDP-1,2-didodecanoylglycerol => CMP + Phosphatidylglycerophosphate didodecanoyl  (cytosol)
   Genes: CP000822_1_873

5. phosphatidylglycerol phosphate phosphatase (n-C14:0) (rxn09101_c0), EC 3.1.3.27
   H2O + Phosphatidylglycerophosphate didodecanoyl => Phosphate + H+ + Phosphatidylglycerol didodecanoyl  (cytosol)
   Genes: CP000822_1_1135 or CP000822_1_187 or CP000822_1_2280

6. Phosphatidylglycerol synthase (n-C14:0) (rxn09109_c0), EC 2.7.8.5
   Glycerol-3-phosphate + CDP-1,2-ditetradecanoylglycerol => CMP + Phosphatidylglycerophosphate ditetradecanoyl  (cytosol)
   Genes: CP000822_1_873

7. phosphatidylglycerol phosphate phosphatase (n-C14:0) (rxn09102_c0), EC 3.1.3.27
   H2O + Phosphatidylglycerophosphate ditetradecanoyl => Phosphate + H+ + Phosphatidylglycerol ditetradecanoyl  (cytosol)
   Genes: CP000822_1_1135 or CP000822_1_187 or CP000822_1_2280

8. Phosphatidylglycerol synthase (n-C14:1) (rxn09110_c0), EC 2.7.8.5
   Glycerol-3-phosphate + CDP-1,2-ditetradec-7-enoylglycerol => CMP + Phosphatidylglycerophosphate ditetradec-7-enoyl  (cytosol)
   Genes: CP000822_1_873

9. phosphatidylglycerol phosphate phosphatase (n-C14:1) (rxn09103_c0), EC 3.1.3.27
   H2O + Phosphatidylglycerophosphate ditetradec-7-enoyl => Phosphate + H+ + Phosphatidylglycerol ditetradec-7-enoyl  (cytosol)
   Genes: CP000822_1_1135 or CP000822_1_187 or CP000822_1_2280

10. Phosphatidylglycerol synthase (n-C16:0) (rxn09111_c0), EC 2.7.8.5
   Glycerol-3-phosphate + CDP-1,2-dihexadecanoylglycerol => CMP + Phosphatidylglycerophosphate dihexadecanoyl  (cytosol)
   Genes: CP000822_1_873

11. phosphatidylglycerol phosphate phosphatase (n-C16:0) (rxn09104_c0), EC 3.1.3.27
   H2O + Phosphatidylglycerophosphate dihexadecanoyl => Phosphate + H+ + Phosphatidylglycerol dihexadecanoyl  (cytosol)
   Genes: CP000822_1_1135 or CP000822_1_187 or CP000822_1_2280

12. Phosphatidylglycerol synthase (n-C16:1) (rxn09112_c0), EC 2.7.8.5
   Glycerol-3-phosphate + CDP-1,2-dihexadec-9-enoylglycerol => CMP + Phosphatidylglycerophosphate dihexadec-9-enoyl  (cytosol)
   Genes: CP000822_1_873

13. phosphatidylglycerol phosphate phosphatase (n-C16:1) (rxn09105_c0), EC 3.1.3.27
   H2O + Phosphatidylglycerophosphate dihexadec-9-enoyl => Phosphate + H+ + Phosphatidylglycerol dihexadec-9-enoyl  (cytosol)
   Genes: CP000822_1_1135 or CP000822_1_187 or CP000822_1_2280

14. Phosphatidylglycerol synthase (n-C18:0) (rxn09113_c0), EC 2.7.8.5
   Glycerol-3-phosphate + CDP-1,2-dioctadecanoylglycerol => CMP + Phosphatidylglycerophosphate dioctadecanoyl  (cytosol)
   Genes: CP000822_1_873

15. phosphatidylglycerol phosphate phosphatase (n-C18:0) (rxn09106_c0), EC 3.1.3.27
   H2O + Phosphatidylglycerophosphate dioctadecanoyl => Phosphate + H+ + Phosphatidylglycerol dioctadecanoyl  (cytosol)
   Genes: CP000822_1_1135 or CP000822_1_187 or CP000822_1_2280

16. Phosphatidylglycerol synthase (n-C18:1) (rxn09114_c0), EC 2.7.8.5
   Glycerol-3-phosphate + CDP-1,2-dioctadec-11-enoylglycerol => CMP + Phosphatidylglycerophosphate dioctadec-11-enoyl  (cytosol)
   Genes: CP000822_1_873

17. phosphatidylglycerol phosphate phosphatase (n-C18:1) (rxn09107_c0), EC 3.1.3.27
   H2O + Phosphatidylglycerophosphate dioctadec-11-enoyl => Phosphate + H+ + Phosphatidylglycerol dioctadec-11-enoyl  (cytosol)
   Genes: CP000822_1_1135 or CP000822_1_187 or CP000822_1_2280

18. isoheptadecanoyl-CDPdiacylglycerol:sn-glycerol-3-phosphate 3-phosphatidyltransferase (rxn10259_c0), EC 2.7.8.5
   Glycerol-3-phosphate + CDP-1,2-diisoheptadecanoylglycerol <=> CMP + Diisoheptadecanoylphosphatidylglycerophosphate  (cytosol)
   Genes: CP000822_1_873

19. isoheptadecanoyl-Phosphatidylglycerophosphate phosphohydrolase (rxn10265_c0), EC 3.1.3.27
   H2O + Diisoheptadecanoylphosphatidylglycerophosphate => Phosphate + H+ + Diisoheptadecanoylphosphatidylglycerol  (cytosol)
   Genes: CP000822_1_1135 or CP000822_1_187 or CP000822_1_2280

20. anteisoheptadecanoyl-CDPdiacylglycerol:sn-glycerol-3-phosphate 3-phosphatidyltransferase (rxn10260_c0), EC 2.7.8.5
   Glycerol-3-phosphate + CDP-1,2-dianteisoheptadecanoylglycerol <=> CMP + Dianteisoheptadecanoylphosphatidylglycerophosphate  (cytosol)
   Genes: CP000822_1_873

21. anteisoheptadecanoyl-Phosphatidylglycerophosphate phosphohydrolase (rxn10266_c0), EC 3.1.3.27
   H2O + Dianteisoheptadecanoylphosphatidylglycerophosphate => Phosphate + H+ + Dianteisoheptadecanoylphosphatidylglycerol  (cytosol)
   Genes: CP000822_1_1135 or CP000822_1_187 or CP000822_1_2280

22. isotetradecanoyl-CDPdiacylglycerol:sn-glycerol-3-phosphate 3-phosphatidyltransferase (rxn10261_c0), EC 2.7.8.5
   Glycerol-3-phosphate + CDP-1,2-diisotetradecanoylglycerol <=> CMP + Diisotetradecanoylphosphatidylglycerophosphate  (cytosol)
   Genes: CP000822_1_873

23. isotetradecanoyl-Phosphatidylglycerophosphate phosphohydrolase (rxn10267_c0), EC 3.1.3.27
   H2O + Diisotetradecanoylphosphatidylglycerophosphate => Phosphate + H+ + Diisotetradecanoylphosphatidylglycerol  (cytosol)
   Genes: CP000822_1_1135 or CP000822_1_187 or CP000822_1_2280

24. isopentadecanoyl-CDPdiacylglycerol:sn-glycerol-3-phosphate 3-phosphatidyltransferase (rxn10262_c0), EC 2.7.8.5
   Glycerol-3-phosphate + CDP-1,2-diisopentadecanoylglycerol <=> CMP + Diisopentadecanoylphosphatidylglycerophosphate  (cytosol)
   Genes: CP000822_1_873

25. isopentadecanoyl-Phosphatidylglycerophosphate phosphohydrolase (rxn10268_c0), EC 3.1.3.27
   H2O + Diisopentadecanoylphosphatidylglycerophosphate => Phosphate + H+ + Diisopentadecanoylphosphatidylglycerol  (cytosol)
   Genes: CP000822_1_1135 or CP000822_1_187 or CP000822_1_2280

26. anteisopentadecanoyl-CDPdiacylglycerol:sn-glycerol-3-phosphate 3-phosphatidyltransferase (rxn10263_c0), EC 2.7.8.5
   Glycerol-3-phosphate + CDP-1,2-dianteisopentadecanoylglycerol <=> CMP + Dianteisopentadecanoylphosphatidylglycerophosphate  (cytosol)
   Genes: CP000822_1_873

27. anteisopentadecanoyl-Phosphatidylglycerophosphate phosphohydrolase (rxn10269_c0), EC 3.1.3.27
   H2O + Dianteisopentadecanoylphosphatidylglycerophosphate => Phosphate + H+ + Dianteisopentadecanoylphosphatidylglycerol  (cytosol)
   Genes: CP000822_1_1135 or CP000822_1_187 or CP000822_1_2280

28. isohexadecanoyl-CDPdiacylglycerol:sn-glycerol-3-phosphate 3-phosphatidyltransferase (rxn10264_c0), EC 2.7.8.5
   Glycerol-3-phosphate + CDP-1,2-diisohexadecanoylglycerol <=> CMP + Diisohexadecanoylphosphatidylglycerophosphate  (cytosol)
   Genes: CP000822_1_873

29. isohexadecanoyl-Phosphatidylglycerophosphate phosphohydrolase (rxn10270_c0), EC 3.1.3.27
   H2O + Diisohexadecanoylphosphatidylglycerophosphate => Phosphate + H+ + Diisohexadecanoylphosphatidylglycerol  (cytosol)
   Genes: CP000822_1_1135 or CP000822_1_187 or CP000822_1_2280

30. PGP phosphatase (rxn20527_c0), EC 3.1.3.27
   H2O + phosphatidylglycerolphosphate (1-oleoyl, 2-palmitoyl) => Phosphate + (2S)-2,3-dihydroxypropyl (2R)-2-(hexadecanoyloxy)-3-[(9Z)-octadec-9-enoyloxy]propyl phosphate  (cytosol)
   Genes: CP000822_1_1135 or CP000822_1_187 or CP000822_1_2280

31. phosphatidylglycerol phosphatase (rxn36936_c0), EC 3.1.3.27
   H2O + phosphatidylglycerolphosphate (1,2-di-stearoyl) => Phosphate + phosphatidylglycerol (dioctadecanoyl, n-C18:0)  (cytosol)
   Genes: CP000822_1_1135 or CP000822_1_187 or CP000822_1_2280

32. phosphatidylglycerol phosphatase (rxn36937_c0), EC 3.1.3.27
   H2O + 1,2-dipalmitoyl-phosphatidylglycerol-phosphate => Phosphate + (2R)-2,3-bis(hexadecanoyloxy)propyl (2S)-2,3-dihydroxypropyl phosphate  (cytosol)
   Genes: CP000822_1_1135 or CP000822_1_187 or CP000822_1_2280

33. phosphatidylglycerol phosphatase (rxn36938_c0), EC 3.1.3.27
   H2O + Phosphatidylglycerophosphate (dihexadec-9-enoyl, n-C16:1) => Phosphate + phosphatidylglycerol (dihexadec-9-enoyl, n-C16:1)  (cytosol)
   Genes: CP000822_1_1135 or CP000822_1_187 or CP000822_1_2280

Genes: CP000822_1_873, CP000822_1_1135, CP000822_1_187, CP000822_1_2280